Organism: Saccharomyces cerevisiae
Category: Metabolic

Summary
The biosynthesis of cardiolipin (CL) begins in the endoplasmic reticulum. Glycerone phosphate interacts with an NADPH resulting in the release of NADP and glycerol 3-phosphate. Glycerol 3-phosphate reacts with glycerol-3-phosphate O-acyltransferase resulting in the release of 1-acyl-sn-glycerol 3-phosphate (lysophosphatidic acid or LysoPA). The resulting compound reacts with an acyl-CoA via lysophosphatidate acyltransferase, resulting in the release of a phosphatidic acid (PA or 1,2-diacyl-sn-glycerol 3-phosphate). Phosphatidic acid is transported to the mitochondrial outer membrane. Once in, it gets transported into the mitochondrial inner membrane. The phosphatidic acid reacts with cytidine triphosphate through a phosphatidate cytidyltransferase resulting in the release of a CDP-diacylglycerol (CDP-DG). The resulting compound reacts with a glycerol 3-phosphate through a CDP-diacylglycerol-glycerol-3-phosphate 3-phosphatidyltransferase resulting in the release of cytidine monophosphate and phosphatidylglycerophosphate (PGP). PGP reacts with phosphatidylglycerophosphatase GEP4 resulting in the release of phosphatidylglycerol (PG). PG reacts with a CDP-DG through a cardiolipin synthase resulting in the release of CL and cytidine monophosphate. Cardiolipin remodelling begins with the removal of an acyl chain to form 1-monolysocardiolipin (1-MLCL) via the lipase Cld1p. This is followed by the enzyme Taz1p transferring an acyl chain from a phospholipid (e.g. phosphatidylcholine) to reform cardiolipin.

Proteins
Glycerol-3-phosphate O-acyltransferase 2 (GPT2, P36148); Glycerol-3-phosphate O-acyltransferase 1 (SCT1, P32784); acyl-CoA:lyso-phospholipid acyltransferase (ALE1, Q08548); Probable 1-acyl-sn-glycerol-3-phosphate acyltransferase (SLC1, P33333); Lipase 4 (TGL4, P36165); Lysophosphatidic acid:oleoyl-CoA acyltransferase 1 (LOA1, Q06508); Lipase 5 (TGL5, Q12043); CDP-diacylglycerol--glycerol-3-phosphate 3-phosphatidyltransferase (PGS1, P25578); Phosphatidate cytidylyltransferase, mitochondrial (TAM41, P53230); Phosphatidylglycerophosphatase GEP4, mitochondrial (GEP4, P38812); Protein UPS1, mitochondrial (UPS1, Q05776); Mitochondrial distribution and morphology protein 34 (MDM34, P53083); Phosphatidate cytidylyltransferase (CDS1, P38221); Mitochondrial distribution and morphology protein 35 (MDM35, O60200); Maintenance of mitochondrial morphology protein 1 (MMM1, P41800); Mitochondrial distribution and morphology protein 10 (MDM10, P18409); Mitochondrial distribution and morphology protein 12 (MDM12, Q92328); Cardiolipin synthase (CMP-forming) (CRD1, Q07560); lipase Cldp1 (CENPK1137D_3078, N1P9W4); transacylase Taz1p (CENPK1137D_1833, N1NWI7)

Metabolites
(2E)-Hexadecenoyl-CoA; 1-MLCL(0:0/16:0/16:0/16:0); 1-palmitoylglycerol 3-phosphate; 2-MLCL(16:0/16:0/16:0/0:0); CDP-DG(10:0/14:1(9Z)); CDP-DG(18:1(11Z)/18:1(9Z)); CL(10:0/14:1(9Z)/18:1(11Z)/18:1(9Z)); Coenzyme A; Cytidine monophosphate; Cytidine triphosphate; Glycerol 3-phosphate; Glycerone phosphate; Hydrogen Ion; NADP; NADPH; PA(10:0/14:1(9Z)); PG(16:0/16:0); PGP(16:0/16:0); Palmityl-CoA; Phosphate; Pyrophosphate; Water

Steps
1. Hydrogen Ion + Glycerone phosphate + NADPH => NADP + Glycerol 3-phosphate
2. (2E)-Hexadecenoyl-CoA + Glycerol 3-phosphate => Coenzyme A + 1-palmitoylglycerol 3-phosphate; catalysed by Glycerol-3-phosphate O-acyltransferase (GPT2, SCT1)
3. Palmityl-CoA + 1-palmitoylglycerol 3-phosphate => Coenzyme A + PA(10:0/14:1(9Z)); catalysed by oleoyl-CoA: lysophosphatidate acyltransferase (LOA1, ALE1, TGL4, SLC1, TGL5)
4. Transport: PA(10:0/14:1(9Z)) [Endoplasmic Reticulum] => PA(10:0/14:1(9Z)) [Mitochondrial Outer Membrane]; transporter: ERMES COMPLEX (MMM1, MDM12, MDM10, MDM34)
5. Transport: PA(10:0/14:1(9Z)) [Mitochondrial Outer Membrane] => PA(10:0/14:1(9Z)) [Inner Membrane]; transporter: Ups1/Mdm35p heterodimer (UPS1, MDM35)
6. Cytidine triphosphate + PA(10:0/14:1(9Z)) + Hydrogen Ion => CDP-DG(10:0/14:1(9Z)) + Pyrophosphate; catalysed by Phosphatidate cytidylyltransferase (CDS1, TAM41); EC 2.7.7.41
7. CDP-DG(10:0/14:1(9Z)) + Glycerol 3-phosphate => Cytidine monophosphate + PGP(16:0/16:0) + Hydrogen Ion; catalysed by CDP-diacylglycerol--glycerol-3-phosphate 3-phosphatidyltransferase (PGS1); EC 2.7.8.5
8. Water + PGP(16:0/16:0) => PG(16:0/16:0) + Phosphate; catalysed by Phosphatidylglycerophosphatase GEP4, mitochondrial (GEP4); EC 3.1.3.27
9. PG(16:0/16:0) + CDP-DG(18:1(11Z)/18:1(9Z)) => Cytidine monophosphate + Hydrogen Ion + CL(10:0/14:1(9Z)/18:1(11Z)/18:1(9Z)); catalysed by Cardiolipin synthase (CMP-forming) (CRD1); EC 2.7.8.41
10. CL(10:0/14:1(9Z)/18:1(11Z)/18:1(9Z)) => CL(10:0/14:1(9Z)/18:1(11Z)/18:1(9Z)) (the change is not specified)
11. CL(10:0/14:1(9Z)/18:1(11Z)/18:1(9Z)) => 1-MLCL(0:0/16:0/16:0/16:0); catalysed by lipase Cldp1 (CENPK1137D_3078)
12. 1-MLCL(0:0/16:0/16:0/16:0) => 2-MLCL(16:0/16:0/16:0/0:0)
13. 2-MLCL(16:0/16:0/16:0/0:0) => 2-MLCL(16:0/16:0/16:0/0:0) (the change is not specified)
14. 2-MLCL(16:0/16:0/16:0/0:0) => CL(10:0/14:1(9Z)/18:1(11Z)/18:1(9Z)); catalysed by transacylase Taz1p (CENPK1137D_1833)

Pathway: Cardiolipin Biosynthesis CL(10:0/14:1(9Z)/18:1(11Z)/18:1(9Z)) (SMP0003835, PW004633)